Inositol phosphate metabolism in Grimontia hollisae
Subsystem of 673.18 (emmamglass/ProbioticsAndWomensHealth), a genome-scale metabolic model of Grimontia hollisae. It holds 6 reactions and 6 genes.
The model file names no subsystems; reactions are grouped by the subsystem or pathway that their identifiers have in BiGG, VMH, KEGG or MetaCyc, so a group may be only a fragment of its pathway.
The model names genes by KEGG entries, such as glp:Glo7428_1096. These are probably homologs, not this organism's own genes.

reaction | equation | compartment | EC | gene rule | PMID
rxn28543_c: Myo-Inositol-Hexaphosphate 3-Phosphohydrolase | Phytate + H2O <-> Inositol 1,2,4,5,6-pentakisphosphate + Phosphate | cytosol | 3.1.3.62, 3.1.3.8 | glp:Glo7428_1096 | -
rxn30897_c: 1D-myo-Inositol 1-phosphate phosphohydrolase | Inositol 1-phosphate + H2O -> L-Inositol + Phosphate | cytosol | 3.1.3.25 | gho:AL542_13020 or gho:AL542_16855 | -
rxn28169_c: 1D-myo-Inositol 4-phosphate phosphohydrolase | Inositol 4-phosphate + H2O -> Phosphate + L-Inositol | cytosol | 3.1.3.25 | gho:AL542_13020 or gho:AL542_16855 | -
rxn16798_c: D-Chiro-Inositol:Nad+ Oxidoreductase | (+)-chiro-inositol + NAD <-> (2R,3R,4S,5S,6R)-2,3,4,5,6-pentahydroxycyclohexanone + NADH + H+ | cytosol | 1.1.1.18, 1.1.1.369 | gho:AL542_13960 | -
rxn16801_c: scyllo-inositol:NADP+ oxidoreductase | scyllo-Inositol + NADP <-> NADPH + H+ + 2-Inosose | cytosol | 1.1.1.-, 1.1.1.371 | gho:AL542_02070 | -
rxn16800_c: Scyllo-Inositol:Nad+ Oxidoreductase | scyllo-Inositol + NAD <-> NADH + H+ + 2-Inosose | cytosol | 1.1.1.-, 1.1.1.370 | mhd:Marky_0949 | -